One carbon pool by folate in Lactiplantibacillus herbarum
Subsystem of Lactobacillus herbarum strain TCF032-E4 (Tjmoutinho/Lactobacillus), a genome-scale metabolic model of Lactiplantibacillus herbarum. It holds 11 reactions and 8 genes.
The model file names no subsystems; reactions are grouped by the subsystem or pathway that their identifiers have in BiGG, VMH, KEGG or MetaCyc, so a group may be only a fragment of its pathway.

- NADP + 5-Methyltetrahydrofolate <-> NADPH + H+ + 5-10-Methylenetetrahydrofolate in the cytosol. 5-methyltetrahydrofolate:NADP+ oxidoreductase (EC 1.5.1.20), encoded by 1670446_._3_._peg_._993.
- NADP + 5-10-Methylenetetrahydrofolate <-> NADPH + 5-10-Methenyltetrahydrofolate in the cytosol. 5,10-methylenetetrahydrofolate:NADP+ oxidoreductase (EC 1.5.1.5), encoded by 1670446_._3_._peg_._2475 and 1670446_._3_._peg_._2475.
- H2O + 5-10-Methenyltetrahydrofolate <-> H+ + 10-Formyltetrahydrofolate in the cytosol. 5,10-Methenyltetrahydrofolate 5-hydrolase(decyclizing) (EC 3.5.4.9), encoded by 1670446_._3_._peg_._2592 or (1670446_._3_._peg_._2475 and 1670446_._3_._peg_._2475).
- ATP + Formate + Tetrahydrofolate <-> ADP + Phosphate + 10-Formyltetrahydrofolate in the cytosol. Formate:tetrahydrofolate ligase (ADP-forming) (EC 6.3.4.3), encoded by 1670446_._3_._peg_._2592.
- 2 H+ + Tetrahydrofolate + N-Formyl-GAR <-> H2O + 5-10-Methenyltetrahydrofolate + GAR in the cytosol. rxn03005 (EC 2.1.2.2), encoded by 1670446_._3_._peg_._511.
- H2O + 5-10-Methenyltetrahydrofolate <-> H+ + 5-Formyltetrahydrofolate in the cytosol. S-Aminomethyldihydrolipoylprotein:(6S)-tetrahydrofolate aminomethyltransferase (ammonia-forming) (EC 2.1.2.10), encoded by 1670446_._3_._peg_._511.
- L-Glutamate + 5-Formyltetrahydrofolate <-> H+ + Tetrahydrofolate + N-Formyl-L-glutamate in the cytosol. 5-Formyltetrahydrofolate:L-glutamate N-formiminotransferase (EC 2.1.2.5), encoded by 1670446_._3_._peg_._2491.
- NADP + Tetrahydrofolate <-> NADPH + H+ + Dihydrofolate in the cytosol. 5,6,7,8-Tetrahydrofolate:NADP+ oxidoreductase (EC 1.5.1.3), encoded by 1670446_._3_._peg_._1139 or 1670446_._3_._peg_._875.
- NADP + Dihydrofolate <-> NADPH + H+ + Folate in the cytosol. Dihydrofolate:NADP+ oxidoreductase (EC 1.5.1.3), encoded by 1670446_._3_._peg_._1139 or 1670446_._3_._peg_._875.
- ATP + 5-Formyltetrahydrofolate -> ADP + Phosphate + 5-10-Methenyltetrahydrofolate in the cytosol. 5-Formyltetrahydrofolate cyclo-ligase (ADP-forming) (EC 6.3.3.2), encoded by 1670446_._3_._peg_._2441.
- NAD + 5-Methyltetrahydrofolate <-> NADH + H+ + 5-10-Methylenetetrahydrofolate in the cytosol. 5-methyltetrahydrofolate:NAD+ oxidoreductase (EC 1.5.1.20), encoded by 1670446_._3_._peg_._993.